bin51.fa_assembly.RAST.mdl (vicru93/Community-scale-metabolic-modelling-in-AD): Vitamin B6 metabolism
Organism: an organism or community that the file does not name
6 reactions and 6 genes.
The model file names no subsystems; reactions are grouped by the subsystem or pathway that their identifiers have in BiGG, VMH, KEGG or MetaCyc, so a group may be only a fragment of its pathway.

- ATP + Pyridoxal → ADP + Pyridoxal phosphate + H+ in the cytosol. ATP:pyridoxal 5'-phosphotransferase (EC 2.7.1.35), encoded by bin51.fa_assembly.RAST.CDS.38 and bin51.fa_assembly.RAST.CDS.38_mRNA.
- H2O + 4-(Phosphonooxy)-threonine → Phosphate + 4-Hydroxy-L-threonine in the cytosol. O-Phospho-4-hydroxy-L-threonine phospho-lyase (adding water) (EC 4.2.3.1), encoded by bin51.fa_assembly.RAST.CDS.1042_mRNA and bin51.fa_assembly.RAST.CDS.1042.
- ATP + Pyridoxol → ADP + H+ + Pyridoxine phosphate in the cytosol. ATP:pyridoxine 5'-phosphotransferase (EC 2.7.1.-, 2.7.1.35), encoded by bin51.fa_assembly.RAST.CDS.38 and bin51.fa_assembly.RAST.CDS.38_mRNA.
- ATP + PM → ADP + H+ + Pyridoxamine phosphate in the cytosol. ATP:pyridoxal 5'-phosphotransferase (EC 2.7.1.35), encoded by bin51.fa_assembly.RAST.CDS.38 and bin51.fa_assembly.RAST.CDS.38_mRNA.
- 2-Oxoglutarate + 4-(Phosphonooxy)-threonine ⇌ L-Glutamate + 2-Oxo-3-hydroxy-4-phosphobutanoate in the cytosol. O-Phospho-4-hydroxy-L-threonine:2-oxoglutarate aminotransferase (EC 2.6.1.52), encoded by bin51.fa_assembly.RAST.CDS.804_mRNA and bin51.fa_assembly.RAST.CDS.804.
- L-Glutamine + Glyceraldehyde3-phosphate + D-Ribulose5-phosphate → 3 H2O + Phosphate + Pyridoxal phosphate + L-Glutamate + H+ in the cytosol. Pyridoxal 5-phosphate synthase, no gene assigned.

Genes: bin51.fa_assembly.RAST.CDS.38, bin51.fa_assembly.RAST.CDS.38_mRNA, bin51.fa_assembly.RAST.CDS.1042_mRNA, bin51.fa_assembly.RAST.CDS.1042, bin51.fa_assembly.RAST.CDS.804_mRNA, bin51.fa_assembly.RAST.CDS.804